GCA_000742135.1 (dienerlab/2026_strain_course): Fe(II) oxidation
Organism: an organism or community that the file does not name
15 reactions and 25 genes.

1. quinone reductase (rxn05747_c0), EC 7.1.1.2
   H+ + NADH + Menaquinone 7 -> NAD + mql7  (cytosol)
   Genes: KN046818_1_1139 or KN046818_1_148 or KN046818_1_4232 or KN046818_1_4618 or KN046818_1_500

2. NADH:ubiquinone oxidoreductase (rxn06108_c0), EC 1.6.5.9
   H+ + NADH + Q -> NAD + QH2  (cytosol)
   Genes: ((KN046818_1_3921 or KN046818_1_3928 or KN046818_1_689) and (KN046818_1_3922 or KN046818_1_690) and (KN046818_1_3923 or KN046818_1_691) and (KN046818_1_3924 or KN046818_1_693) and (KN046818_1_3925 or KN046818_1_694) and KN046818_1_3926 and KN046818_1_3927 and KN046818_1_3929 and KN046818_1_3931 and KN046818_1_3932 and KN046818_1_3933 and KN046818_1_692) or KN046818_1_1139

3. NADH dehydrogenase (ubiquinone-8 & 3 protons) (periplasm) (rxn08972_c0), EC 7.1.1.2
   5 H+ [cytosol] + NADH [cytosol] + Ubiquinone-8 [cytosol] <-> NAD [cytosol] + 4 H+ [extracellular space] + Ubiquinol-8 [cytosol]
   Genes: KN046818_1_1139

4. dihydronicotinamide adenine dinucleotide-coenzyme Q reductase (rxn08975_c0), EC 7.1.1.2
   H+ + NADH + Ubiquinone-8 -> NAD + Ubiquinol-8  (cytosol)
   Genes: KN046818_1_1139

5. Complex I dehydrogenase (rxn09523_c0), EC 7.1.1.2
   H+ + NADH + Ubiquinone-6 -> NAD + Ubiquinol-6  (cytosol)
   Genes: KN046818_1_1139

6. NADH dehydrogenase (menaquinone-7 & 4 protons) (rxn13727_c0), EC 7.1.1.2
   5 H+ [cytosol] + NADH [cytosol] + Menaquinone 7 [cytosol] -> NAD [cytosol] + 4 H+ [extracellular space] + mql7 [cytosol]
   Genes: KN046818_1_1139

7. NADH dehydrogenase (methylmenaquinone7 & no proton) (rxn13728_c0), EC 7.1.1.2
   H+ + NADH + methylmenaquinone 7 -> NAD + methymenaquinol 7  (cytosol)
   Genes: KN046818_1_1139

8. NADH dehydrogenase (methylmenaquinone-7 & 4 protons) (rxn13729_c0), EC 7.1.1.2
   5 H+ [cytosol] + NADH [cytosol] + methylmenaquinone 7 [cytosol] <-> NAD [cytosol] + 4 H+ [extracellular space] + methymenaquinol 7 [cytosol]
   Genes: KN046818_1_1139

9. cytochrome c oxidase Complex IV (rxn35347_c0), EC 7.1.1.9
   8 H+ [cytosol] + O2 [cytosol] + 4 Cytochrome c2+ [cytosol] -> 2 H2O [cytosol] + 4 Cytochrome c3+ [cytosol] + 4 H+ [extracellular space]
   Genes: KN046818_1_868 and KN046818_1_869

10. NADH dehydrogenase (menaquinone-8 & 0 protons) (rxn08971_c0), EC 7.1.1.2
   H+ + NADH + Menaquinone 8 -> NAD + Menaquinol 8  (cytosol)
   Genes: KN046818_1_1139

11. NADH dehydrogenase (menaquinone-8 & 3 protons) (periplasm) (rxn08973_c0), EC 7.1.1.2
   NAD [cytosol] + 3 H+ [extracellular space] + Menaquinol 8 [cytosol] -> 4 H+ [cytosol] + NADH [cytosol] + Menaquinone 8 [cytosol]
   Genes: KN046818_1_1139

12. NADH dehydrogenase (menaquinone-8 & 2 protons) (rxn10123_c0), EC 7.1.1.2
   3 H+ [cytosol] + NADH [cytosol] + Menaquinone 8 [cytosol] -> NAD [cytosol] + 2 H+ [extracellular space] + Menaquinol 8 [cytosol]
   Genes: KN046818_1_1139

13. NADH dehydrogenase (demethylmenaquinone-8 & 3 protons) (periplasm) (rxn08974_c0), EC 7.1.1.2
   NAD [cytosol] + 3 H+ [extracellular space] + 2-Demethylmenaquinol 8 [cytosol] -> 4 H+ [cytosol] + NADH [cytosol] + 2-Demethylmenaquinone 8 [cytosol]
   Genes: KN046818_1_1139

14. quinone reductase (rxn08976_c0), EC 7.1.1.2
   H+ + NADH + 2-Demethylmenaquinone 8 -> NAD + 2-Demethylmenaquinol 8  (cytosol)
   Genes: KN046818_1_1139 or KN046818_1_148 or KN046818_1_4232 or KN046818_1_4618 or KN046818_1_500

15. NADH dehydrogenase (demethylmenaquinone-8 & 2.8 protons) (rxn10124_c0), EC 7.1.1.2
   3.8 H+ [cytosol] + NADH [cytosol] + 2-Demethylmenaquinone 8 [cytosol] -> NAD [cytosol] + 2.8 H+ [extracellular space] + 2-Demethylmenaquinol 8 [cytosol]
   Genes: KN046818_1_1139

Genes: KN046818_1_1139, KN046818_1_148, KN046818_1_4232, KN046818_1_4618, KN046818_1_500, KN046818_1_3921, KN046818_1_3928, KN046818_1_689, KN046818_1_3922, KN046818_1_690, KN046818_1_3923, KN046818_1_691, KN046818_1_3924, KN046818_1_693, KN046818_1_3925, KN046818_1_694, KN046818_1_3926, KN046818_1_3927, KN046818_1_3929, KN046818_1_3931, KN046818_1_3932, KN046818_1_3933, KN046818_1_692, KN046818_1_868, KN046818_1_869